One subsystem of 1407463.3 (emmamglass/PATHGENN), a genome-scale metabolic model of Helicobacter pylori BM012S: 19 reactions and 15 genes.
The model file names no subsystems; reactions are grouped by the subsystem or pathway that their identifiers have in BiGG, VMH, KEGG or MetaCyc, so a group may be only a fragment of its pathway.
The model names genes by KEGG entries, such as hpys:HPSA20_0327. These are probably homologs, not this organism's own genes.

1. 4-Guanidinobutanamide amidohydrolase, EC 3.5.1.4
   4-Guanidinobutanamide + H2O -> 4-Guanidinobutanoate + NH3  (cytosol)
   Genes: hpys:HPSA20_0327

2. L-erythro-4-Hydroxyglutamate:2-oxoglutarate aminotransferase, EC 2.6.1.1, 2.6.1.23
   (2S,4R)-2-amino-4-hydroxypentanedioate + 2-Oxoglutarate <-> (2R)-2-hydroxy-4-oxopentanedioate + L-Glutamate  (cytosol)
   Genes: heb:U063_0977

3. Amino-Acid N-Acetyltransferase, EC 2.3.1.1
   L-Glutamate + Acetyl-CoA -> N-Acetyl-L-glutamate + CoA + H+  (cytosol)
   Genes: hho:HydHO_1129

4. L-Glutamate 5-semialdehyde:NAD+ oxidoreductase, EC 1.2.1.88, 1.5.1.12
   L-Glutamate5-semialdehyde + H2O + NAD <-> NADH + L-Glutamate + 2 H+  (cytosol)
   Genes: heb:U063_0396

5. ARGDC, EC 4.1.1.19
   L-Arginine + H+ <-> Agmatine + CO2  (cytosol)
   Genes: heb:U063_1344

6. AGMATINE-DEIMINASE-RXN, EC 3.5.3.12
   H2O + Agmatine -> N-Carbamoylputrescine + NH3  (cytosol)
   Genes: heb:U063_0049 or heb:U063_0106

7. N-Carbamoylputrescine amidohydrolase, EC 3.5.1.53
   N-Carbamoylputrescine + H2O + 2 H+ -> CO2 + NH3 + Putrescine  (cytosol)
   Genes: heb:U063_1062

8. HPROa, EC 1.5.1.2
   trans-4-Hydroxy-L-proline + NAD <-> 3-Hydroxy-L-1-pyrroline-5-carboxylate + NADH + 2 H+  (cytosol)
   Genes: heb:U063_0193

9. L-hydroxyproline dehydrogenase (NADP), EC 1.5.1.2
   NADP + trans-4-Hydroxy-L-proline <-> NADPH + 2 H+ + 3-Hydroxy-L-1-pyrroline-5-carboxylate  (cytosol)
   Genes: heb:U063_0193

10. carboxyspermidine carboxy-lyase (spermidine-forming), EC 4.1.1.-, 4.1.1.96
   (2S)-2-amino-5-[(3-aminopropyl)amino]pentanoate + H+ -> Spermidine + CO2  (cytosol)
   Genes: heb:U063_0023

11. carboxynorspermidine carboxy-lyase (norspermidine-forming), EC 4.1.1.-, 4.1.1.96
   (2S)-2-amino-4-[(3-aminopropyl)amino]butanoate + H+ -> Bis(3-aminopropyl)amine + CO2  (cytosol)
   Genes: heb:U063_0023

12. ARGINASE-RXN, EC 3.5.3.1
   H2O + L-Arginine <-> Ornithine + Urea  (cytosol)
   Genes: heb:U063_1557

13. L-Ornithine Ammonia-Lyase (Cyclizing; L-Proline-Forming), EC 4.3.1.12
   Ornithine -> L-Proline + NH3  (cytosol)

14. 1-pyrroline-5-carboxylate reductase, EC 1.5.1.2
   L-Proline + NADP <-> 1-Pyrroline-5-carboxylate + NADPH + 2 H+  (cytosol)
   Genes: heb:U063_0193

15. 1-pyrroline-5-carboxylate reductase, EC 1.5.1.2
   NAD + L-Proline <-> NADH + 2 H+ + 1-Pyrroline-5-carboxylate  (cytosol)
   Genes: heb:U063_0193

16. Proline Racemase, EC 5.1.1.4
   L-Proline -> D-Proline  (cytosol)
   Genes: hdi:HDIA_0807

17. L-erythro-4-Hydroxyglutamate:NAD+ oxidoreductase, EC 1.5.1.12, 1.5.99.8
   4-Hydroxy-L-glutamate + NADH + 2 H+ <-> L-4-Hydroxyglutamatesemialdehyde + H2O + NAD  (cytosol)
   Genes: heb:U063_0396

18. Creatinine iminohydrolase, EC 3.5.4.1, 3.5.4.21
   Creatinine + H2O + H+ <-> N-Methylhydantoin + NH3  (cytosol)
   Genes: loki:Lokiarch_40350

19. N-Methylimidazolidine-2,4-dione amidohydrolase (ATP-hydrolysing), EC 3.5.2.14
   N-Methylhydantoin + 2 H2O + ATP -> N-Carbamoylsarcosine + ADP + Phosphate + 2 H+  (cytosol)
   Genes: bts:Btus_1120 or hpy:HP0695

Subsystem: Arginine and proline metabolism